Metabolic pathways - Nitrosospira multiformis (part 1 of 6)
KEGG pathway nmu01100
Organism: Nitrosospira multiformis (Prokaryotes > Bacteria > Betaproteobacteria > Nitrosospira)
Derived from the reference map by orthology, which does not show that the pathway is active here.
Class: Pathway map

Fatty acid biosynthesis, elongation (module M00083, complete in this genome)
Step 1: Acetyl-[acyl-carrier protein] + Malonyl-[acyl-carrier protein] <=> Acetoacetyl-[acp]. Acetyl-[acyl-carrier protein] + Malonyl-[acyl-carrier protein] <=> Acetoacetyl-[acp] + CO2 + Acyl-carrier protein (R04355, EC 2.3.1.179). Catalysed by 3-oxoacyl-[acyl-carrier-protein] synthase II: Nmul_A0398, Nmul_A1076.
Step 2: Acetoacetyl-[acp] <=> (3R)-3-Hydroxybutanoyl-[acyl-carrier protein]. (3R)-3-Hydroxybutanoyl-[acyl-carrier protein] + NADP+ <=> Acetoacetyl-[acp] + NADPH + H+ (R04533, EC 1.1.1.100). Catalysed by 3-oxoacyl-[acyl-carrier protein] reductase: Nmul_A1074, Nmul_A1378, Nmul_A2308.
Step 3: (3R)-3-Hydroxybutanoyl-[acyl-carrier protein] <=> But-2-enoyl-[acyl-carrier protein]. (3R)-3-Hydroxybutanoyl-[acyl-carrier protein] <=> But-2-enoyl-[acyl-carrier protein] + H2O (R04428, EC 4.2.1.59). Catalysed by 3-hydroxyacyl-[acyl-carrier-protein] dehydratase: Nmul_A0667.
Step 4: But-2-enoyl-[acyl-carrier protein] <=> Butyryl-[acp]. Butyryl-[acp] + NAD+ <=> But-2-enoyl-[acyl-carrier protein] + NADH + H+ (R04429, EC 1.3.1.9). Catalysed by enoyl-[acyl-carrier protein] reductase I: Nmul_A2335. Alternatively: Butyryl-[acp] + NADP+ <=> But-2-enoyl-[acyl-carrier protein] + NADPH + H+ (R04430, EC 1.3.1.10). Catalysed by enoyl-[acyl-carrier protein] reductase I: Nmul_A2335.
Step 5: Butyryl-[acp] + Malonyl-[acyl-carrier protein] <=> 3-Oxohexanoyl-[acp]. Butyryl-[acp] + Malonyl-[acyl-carrier protein] <=> 3-Oxohexanoyl-[acp] + CO2 + Acyl-carrier protein (R04952, EC 2.3.1.179). Catalysed by 3-oxoacyl-[acyl-carrier-protein] synthase II: Nmul_A0398, Nmul_A1076.
Step 6: 3-Oxohexanoyl-[acp] <=> (3R)-3-Hydroxyhexanoyl-[acyl-carrier protein]. (3R)-3-Hydroxyhexanoyl-[acyl-carrier protein] + NADP+ <=> 3-Oxohexanoyl-[acp] + NADPH + H+ (R04953, EC 1.1.1.100). Catalysed by 3-oxoacyl-[acyl-carrier protein] reductase: Nmul_A1074, Nmul_A1378, Nmul_A2308.
Step 7: (3R)-3-Hydroxyhexanoyl-[acyl-carrier protein] <=> trans-Hex-2-enoyl-[acp]. (3R)-3-Hydroxyhexanoyl-[acyl-carrier protein] <=> trans-Hex-2-enoyl-[acp] + H2O (R04954, EC 4.2.1.59). Catalysed by 3-hydroxyacyl-[acyl-carrier-protein] dehydratase: Nmul_A0667.
Step 8: trans-Hex-2-enoyl-[acp] <=> Hexanoyl-[acp]. Hexanoyl-[acp] + NAD+ <=> trans-Hex-2-enoyl-[acp] + NADH + H+ (R04955, EC 1.3.1.9). Catalysed by enoyl-[acyl-carrier protein] reductase I: Nmul_A2335. Alternatively: Hexanoyl-[acp] + NADP+ <=> trans-Hex-2-enoyl-[acp] + NADPH + H+ (R04956, EC 1.3.1.10). Catalysed by enoyl-[acyl-carrier protein] reductase I: Nmul_A2335.
Step 9: Hexanoyl-[acp] + Malonyl-[acyl-carrier protein] <=> 3-Oxooctanoyl-[acp]. Hexanoyl-[acp] + Malonyl-[acyl-carrier protein] <=> 3-Oxooctanoyl-[acp] + CO2 + Acyl-carrier protein (R04957, EC 2.3.1.179). Catalysed by 3-oxoacyl-[acyl-carrier-protein] synthase II: Nmul_A0398, Nmul_A1076.
Step 10: 3-Oxooctanoyl-[acp] <=> (3R)-3-Hydroxyoctanoyl-[acyl-carrier protein]. (3R)-3-Hydroxyoctanoyl-[acyl-carrier protein] + NADP+ <=> 3-Oxooctanoyl-[acp] + NADPH + H+ (R04536, EC 1.1.1.100). Catalysed by 3-oxoacyl-[acyl-carrier protein] reductase: Nmul_A1074, Nmul_A1378, Nmul_A2308.
Step 11: (3R)-3-Hydroxyoctanoyl-[acyl-carrier protein] <=> trans-Oct-2-enoyl-[acp]. (3R)-3-Hydroxyoctanoyl-[acyl-carrier protein] <=> trans-Oct-2-enoyl-[acp] + H2O (R04537, EC 4.2.1.59). Catalysed by 3-hydroxyacyl-[acyl-carrier-protein] dehydratase: Nmul_A0667.
Step 12: trans-Oct-2-enoyl-[acp] <=> Octanoyl-[acp]. Octanoyl-[acp] + NAD+ <=> trans-Oct-2-enoyl-[acp] + NADH + H+ (R04958, EC 1.3.1.9). Catalysed by enoyl-[acyl-carrier protein] reductase I: Nmul_A2335. Alternatively: Octanoyl-[acp] + NADP+ <=> trans-Oct-2-enoyl-[acp] + NADPH + H+ (R04959, EC 1.3.1.10). Catalysed by enoyl-[acyl-carrier protein] reductase I: Nmul_A2335.
Step 13: Octanoyl-[acp] + Malonyl-[acyl-carrier protein] <=> 3-Oxodecanoyl-[acp]. Octanoyl-[acp] + Malonyl-[acyl-carrier protein] <=> 3-Oxodecanoyl-[acp] + CO2 + Acyl-carrier protein (R04960, EC 2.3.1.179). Catalysed by 3-oxoacyl-[acyl-carrier-protein] synthase II: Nmul_A0398, Nmul_A1076.
Step 14: 3-Oxodecanoyl-[acp] <=> (3R)-3-Hydroxydecanoyl-[acyl-carrier protein]. (3R)-3-Hydroxydecanoyl-[acyl-carrier protein] + NADP+ <=> 3-Oxodecanoyl-[acp] + NADPH (R04534, EC 1.1.1.100). Catalysed by 3-oxoacyl-[acyl-carrier protein] reductase: Nmul_A1074, Nmul_A1378, Nmul_A2308.
Step 15: (3R)-3-Hydroxydecanoyl-[acyl-carrier protein] <=> trans-Dec-2-enoyl-[acp]. (3R)-3-Hydroxydecanoyl-[acyl-carrier protein] <=> trans-Dec-2-enoyl-[acp] + H2O (R04535, EC 4.2.1.59). Catalysed by 3-hydroxyacyl-[acyl-carrier-protein] dehydratase: Nmul_A0667.
Step 16: trans-Dec-2-enoyl-[acp] <=> Decanoyl-[acp]. Decanoyl-[acp] + NAD+ <=> trans-Dec-2-enoyl-[acp] + NADH + H+ (R04961, EC 1.3.1.9). Catalysed by enoyl-[acyl-carrier protein] reductase I: Nmul_A2335. Alternatively: Decanoyl-[acp] + NADP+ <=> trans-Dec-2-enoyl-[acp] + NADPH + H+ (R04962, EC 1.3.1.10). Catalysed by enoyl-[acyl-carrier protein] reductase I: Nmul_A2335.
Step 17: Decanoyl-[acp] + Malonyl-[acyl-carrier protein] <=> 3-Oxododecanoyl-[acp]. Decanoyl-[acp] + Malonyl-[acyl-carrier protein] <=> 3-Oxododecanoyl-[acp] + CO2 + Acyl-carrier protein (R04963, EC 2.3.1.179). Catalysed by 3-oxoacyl-[acyl-carrier-protein] synthase II: Nmul_A0398, Nmul_A1076.
Step 18: 3-Oxododecanoyl-[acp] <=> (3R)-3-Hydroxydodecanoyl-[acyl-carrier protein]. (3R)-3-Hydroxydodecanoyl-[acyl-carrier protein] + NADP+ <=> 3-Oxododecanoyl-[acp] + NADPH + H+ (R04964, EC 1.1.1.100). Catalysed by 3-oxoacyl-[acyl-carrier protein] reductase: Nmul_A1074, Nmul_A1378, Nmul_A2308.
Step 19: (3R)-3-Hydroxydodecanoyl-[acyl-carrier protein] <=> trans-Dodec-2-enoyl-[acp]. (3R)-3-Hydroxydodecanoyl-[acyl-carrier protein] <=> trans-Dodec-2-enoyl-[acp] + H2O (R04965, EC 4.2.1.59). Catalysed by 3-hydroxyacyl-[acyl-carrier-protein] dehydratase: Nmul_A0667.
Step 20: trans-Dodec-2-enoyl-[acp] <=> Dodecanoyl-[acyl-carrier protein]. Dodecanoyl-[acyl-carrier protein] + NAD+ <=> trans-Dodec-2-enoyl-[acp] + NADH + H+ (R04724, EC 1.3.1.9). Catalysed by enoyl-[acyl-carrier protein] reductase I: Nmul_A2335. Alternatively: Dodecanoyl-[acyl-carrier protein] + NADP+ <=> trans-Dodec-2-enoyl-[acp] + NADPH + H+ (R04725, EC 1.3.1.10). Catalysed by enoyl-[acyl-carrier protein] reductase I: Nmul_A2335.
Step 21: Dodecanoyl-[acyl-carrier protein] + Malonyl-[acyl-carrier protein] <=> 3-Oxotetradecanoyl-[acp]. Dodecanoyl-[acyl-carrier protein] + Malonyl-[acyl-carrier protein] <=> 3-Oxotetradecanoyl-[acp] + CO2 + Acyl-carrier protein (R04726, EC 2.3.1.179). Catalysed by 3-oxoacyl-[acyl-carrier-protein] synthase II: Nmul_A0398, Nmul_A1076.
Step 22: 3-Oxotetradecanoyl-[acp] <=> (3R)-3-Hydroxytetradecanoyl-[acyl-carrier protein]. (3R)-3-Hydroxytetradecanoyl-[acyl-carrier protein] + NADP+ <=> 3-Oxotetradecanoyl-[acp] + NADPH + H+ (R04566, EC 1.1.1.100). Catalysed by 3-oxoacyl-[acyl-carrier protein] reductase: Nmul_A1074, Nmul_A1378, Nmul_A2308.
Step 23: (3R)-3-Hydroxytetradecanoyl-[acyl-carrier protein] <=> trans-Tetradec-2-enoyl-[acp]. (3R)-3-Hydroxytetradecanoyl-[acyl-carrier protein] <=> trans-Tetradec-2-enoyl-[acp] + H2O (R04568, EC 4.2.1.59). Catalysed by 3-hydroxyacyl-[acyl-carrier-protein] dehydratase: Nmul_A0667.
Step 24: trans-Tetradec-2-enoyl-[acp] <=> Tetradecanoyl-[acp]. Tetradecanoyl-[acp] + NAD+ <=> trans-Tetradec-2-enoyl-[acp] + NADH + H+ (R04966, EC 1.3.1.9). Catalysed by enoyl-[acyl-carrier protein] reductase I: Nmul_A2335. Alternatively: Tetradecanoyl-[acp] + NADP+ <=> trans-Tetradec-2-enoyl-[acp] + NADPH + H+ (R04967, EC 1.3.1.10). Catalysed by enoyl-[acyl-carrier protein] reductase I: Nmul_A2335.
Step 25: Tetradecanoyl-[acp] + Malonyl-[acyl-carrier protein] <=> 3-Oxohexadecanoyl-[acp]. Tetradecanoyl-[acp] + Malonyl-[acyl-carrier protein] <=> 3-Oxohexadecanoyl-[acp] + CO2 + Acyl-carrier protein (R04968, EC 2.3.1.179). Catalysed by 3-oxoacyl-[acyl-carrier-protein] synthase II: Nmul_A0398, Nmul_A1076.
Step 26: 3-Oxohexadecanoyl-[acp] <=> (3R)-3-Hydroxypalmitoyl-[acyl-carrier protein]. (3R)-3-Hydroxypalmitoyl-[acyl-carrier protein] + NADP+ <=> 3-Oxohexadecanoyl-[acp] + NADPH + H+ (R04543, EC 1.1.1.100). Catalysed by 3-oxoacyl-[acyl-carrier protein] reductase: Nmul_A1074, Nmul_A1378, Nmul_A2308.
Step 27: (3R)-3-Hydroxypalmitoyl-[acyl-carrier protein] <=> trans-Hexadec-2-enoyl-[acp]. (3R)-3-Hydroxypalmitoyl-[acyl-carrier protein] <=> trans-Hexadec-2-enoyl-[acp] + H2O (R04544, EC 4.2.1.59). Catalysed by 3-hydroxyacyl-[acyl-carrier-protein] dehydratase: Nmul_A0667.
Step 28: trans-Hexadec-2-enoyl-[acp] <=> Hexadecanoyl-[acp]. Hexadecanoyl-[acp] + NAD+ <=> trans-Hexadec-2-enoyl-[acp] + NADH + H+ (R04969, EC 1.3.1.9). Catalysed by enoyl-[acyl-carrier protein] reductase I: Nmul_A2335. Alternatively: Hexadecanoyl-[acp] + NADP+ <=> trans-Hexadec-2-enoyl-[acp] + NADPH + H+ (R04970, EC 1.3.1.10). Catalysed by enoyl-[acyl-carrier protein] reductase I: Nmul_A2335.

Tetrahydrofolate biosynthesis, GTP => THF (module M00126, complete in this genome)
Step 1: GTP <=> Formamidopyrimidine nucleoside triphosphate. GTP + H2O <=> Formamidopyrimidine nucleoside triphosphate (R00428, EC 3.5.4.16). Catalysed by GTP cyclohydrolase IA: Nmul_A2419; GTP cyclohydrolase IB: Nmul_A0237.
Step 2: Formamidopyrimidine nucleoside triphosphate <=> 2,5-Diaminopyrimidine nucleoside triphosphate. Formamidopyrimidine nucleoside triphosphate + H2O <=> 2,5-Diaminopyrimidine nucleoside triphosphate + Formate (R05046, EC 3.5.4.16). Catalysed by GTP cyclohydrolase IA: Nmul_A2419; GTP cyclohydrolase IB: Nmul_A0237.
Step 3: 2,5-Diaminopyrimidine nucleoside triphosphate <=> 2,5-Diamino-6-(5'-triphosphoryl-3',4'-trihydroxy-2'-oxopentyl)-amino-4-oxopyrimidine (R05048, EC 3.5.4.16). Catalysed by GTP cyclohydrolase IA: Nmul_A2419; GTP cyclohydrolase IB: Nmul_A0237.
Step 4: 2,5-Diamino-6-(5'-triphosphoryl-3',4'-trihydroxy-2'-oxopentyl)-amino-4-oxopyrimidine <=> 7,8-Dihydroneopterin 3'-triphosphate. 7,8-Dihydroneopterin 3'-triphosphate + H2O <=> 2,5-Diamino-6-(5'-triphosphoryl-3',4'-trihydroxy-2'-oxopentyl)-amino-4-oxopyrimidine (R04639, EC 3.5.4.16). Catalysed by GTP cyclohydrolase IA: Nmul_A2419; GTP cyclohydrolase IB: Nmul_A0237.
Step 5: 7,8-Dihydroneopterin 3'-triphosphate <=> Dihydroneopterin phosphate. 7,8-Dihydroneopterin 3'-triphosphate + H2O <=> Dihydroneopterin phosphate + Diphosphate (R04638, EC 3.6.1.67). Catalysed by dihydroneopterin triphosphate diphosphatase: Nmul_A0604.
Step 6: Dihydroneopterin phosphate <=> 7,8-Dihydroneopterin. Reaction R04621. No gene is listed for this step.
Step 7: 7,8-Dihydroneopterin <=> 6-(Hydroxymethyl)-7,8-dihydropterin. 7,8-Dihydroneopterin <=> Glycolaldehyde + 6-(Hydroxymethyl)-7,8-dihydropterin (R03504, EC 4.1.2.25). Catalysed by 7,8-dihydroneopterin aldolase/epimerase/oxygenase: Nmul_A2063.
Step 8: 6-(Hydroxymethyl)-7,8-dihydropterin <=> 6-Hydroxymethyl-7,8-dihydropterin diphosphate. ATP + 6-(Hydroxymethyl)-7,8-dihydropterin <=> AMP + 6-Hydroxymethyl-7,8-dihydropterin diphosphate (R03503, EC 2.7.6.3). Catalysed by 2-amino-4-hydroxy-6-hydroxymethyldihydropteridine diphosphokinase: Nmul_A0881.
Step 9: From the product of step 7: 6-(Hydroxymethyl)-7,8-dihydropterin <=> Dihydropteroate. 6-(Hydroxymethyl)-7,8-dihydropterin + 4-Aminobenzoate <=> Dihydropteroate + H2O (R03066, EC 2.5.1.15). Catalysed by dihydropteroate synthase: Nmul_A0484.
Step 10: From the product of step 8: 6-Hydroxymethyl-7,8-dihydropterin diphosphate <=> Dihydropteroate. 6-Hydroxymethyl-7,8-dihydropterin diphosphate + 4-Aminobenzoate <=> Diphosphate + Dihydropteroate (R03067, EC 2.5.1.15). Catalysed by dihydropteroate synthase: Nmul_A0484.
Step 11: Dihydropteroate <=> Dihydrofolate. ATP + Dihydropteroate + L-Glutamate <=> ADP + Orthophosphate + Dihydrofolate (R02237, EC 6.3.2.12, 6.3.2.17). Catalysed by dihydrofolate synthase / folylpolyglutamate synthase: Nmul_A1909.
Step 12: Dihydrofolate <=> Tetrahydrofolate. Tetrahydrofolate + NAD+ <=> Dihydrofolate + NADH + H+ (R00936, EC 1.5.1.3). Catalysed by dihydrofolate reductase: Nmul_A1963. Alternatively: Tetrahydrofolate + NADP+ <=> Dihydrofolate + NADPH + H+ (R00939, EC 1.5.1.3). Catalysed by dihydrofolate reductase: Nmul_A1963.

Pentose phosphate pathway (Pentose phosphate cycle) (module M00004, complete in this genome)
Step 1: beta-D-Glucose 6-phosphate <=> D-Glucono-1,5-lactone 6-phosphate. beta-D-Glucose 6-phosphate + NADP+ <=> D-Glucono-1,5-lactone 6-phosphate + NADPH + H+ (R02736, EC 1.1.1.363, 1.1.1.49). Catalysed by glucose-6-phosphate 1-dehydrogenase: Nmul_A0466. Alternatively: beta-D-Glucose 6-phosphate + NAD+ <=> D-Glucono-1,5-lactone 6-phosphate + NADH + H+ (R10907, EC 1.1.1.363). Catalysed by glucose-6-phosphate 1-dehydrogenase: Nmul_A0466.
Step 2: D-Glucono-1,5-lactone 6-phosphate <=> 6-Phospho-D-gluconate. D-Glucono-1,5-lactone 6-phosphate + H2O <=> 6-Phospho-D-gluconate (R02035, EC 3.1.1.31). Catalysed by 6-phosphogluconolactonase: Nmul_A1628.
Step 3: 6-Phospho-D-gluconate <=> D-Ribulose 5-phosphate. 6-Phospho-D-gluconate + NADP+ <=> D-Ribulose 5-phosphate + CO2 + NADPH + H+ (R01528, EC 1.1.1.44). Catalysed by 6-phosphogluconate dehydrogenase: Nmul_A1623. Alternatively: 6-Phospho-D-gluconate + NAD+ <=> D-Ribulose 5-phosphate + CO2 + NADH + H+ (R10221, EC 1.1.1.343). Catalysed by 6-phosphogluconate dehydrogenase: Nmul_A1623.
Step 4: D-Ribulose 5-phosphate <=> D-Xylulose 5-phosphate (R01529, EC 5.1.3.1). Catalysed by ribulose-phosphate 3-epimerase: Nmul_A2371.
Step 5: From the product of step 3: D-Ribulose 5-phosphate <=> D-Ribose 5-phosphate. D-Ribose 5-phosphate <=> D-Ribulose 5-phosphate (R01056, EC 5.3.1.6). Catalysed by ribose 5-phosphate isomerase A: Nmul_A0436.
Step 6: D-Ribose 5-phosphate + D-Xylulose 5-phosphate <=> Sedoheptulose 7-phosphate + D-Glyceraldehyde 3-phosphate. Sedoheptulose 7-phosphate + D-Glyceraldehyde 3-phosphate <=> D-Ribose 5-phosphate + D-Xylulose 5-phosphate (R01641, EC 2.2.1.1). Catalysed by transketolase: Nmul_A0388, Nmul_A0468.
Step 7: Sedoheptulose 7-phosphate + D-Glyceraldehyde 3-phosphate <=> D-Erythrose 4-phosphate + D-Fructose 6-phosphate (R08575, EC 2.2.1.2). Catalysed by transaldolase: Nmul_A1622.
Step 8: D-Erythrose 4-phosphate + D-Xylulose 5-phosphate <=> D-Fructose 6-phosphate + D-Glyceraldehyde 3-phosphate. D-Fructose 6-phosphate + D-Glyceraldehyde 3-phosphate <=> D-Erythrose 4-phosphate + D-Xylulose 5-phosphate (R01067, EC 2.2.1.1). Catalysed by transketolase: Nmul_A0388, Nmul_A0468.
Step 9: D-Fructose 6-phosphate <=> alpha-D-Glucose 6-phosphate. alpha-D-Glucose 6-phosphate <=> D-Fructose 6-phosphate (R13199, EC 5.3.1.9). Catalysed by glucose-6-phosphate isomerase: Nmul_A0469.
Step 10: alpha-D-Glucose 6-phosphate <=> beta-D-Glucose 6-phosphate (R02739, EC 5.1.3.15, 5.3.1.9). Catalysed by glucose-6-phosphate 1-epimerase: Nmul_A1394; glucose-6-phosphate isomerase: Nmul_A0469.

Citrate cycle (TCA cycle, Krebs cycle) (module M00009, complete in this genome)
Step 1: Acetyl-CoA + Oxaloacetate <=> Citrate. Citrate + CoA <=> Acetyl-CoA + H2O + Oxaloacetate (R00351, EC 2.3.3.1, 2.3.3.5). Catalysed by citrate synthase: Nmul_A0858; 2-methylcitrate synthase: Nmul_A0866.
Step 2: Citrate <=> Isocitrate. Citrate <=> cis-Aconitate + H2O (R01325, EC 4.2.1.3). Catalysed by aconitate hydratase A / 2-methylisocitrate dehydratase: Nmul_A0875. Then: Isocitrate <=> cis-Aconitate + H2O (R01900, EC 4.2.1.3). Catalysed by aconitate hydratase A / 2-methylisocitrate dehydratase: Nmul_A0875. Alternatively: Citrate <=> Isocitrate (R01324, EC 4.2.1.3). Catalysed by aconitate hydratase A / 2-methylisocitrate dehydratase: Nmul_A0875.
Step 3: Isocitrate <=> 2-Oxoglutarate. Isocitrate + NADP+ <=> Oxalosuccinate + NADPH + H+ (R01899, EC 1.1.1.42). Catalysed by isocitrate dehydrogenase: Nmul_A2245. Then: Oxalosuccinate <=> 2-Oxoglutarate + CO2 (R00268, EC 1.1.1.42). Catalysed by isocitrate dehydrogenase: Nmul_A2245. Alternatively: Isocitrate + NADP+ <=> 2-Oxoglutarate + CO2 + NADPH + H+ (R00267, EC 1.1.1.42). Catalysed by isocitrate dehydrogenase: Nmul_A2245.
Step 4: 2-Oxoglutarate + Enzyme N6-(lipoyl)lysine => [Dihydrolipoyllysine-residue succinyltransferase] S-succinyldihydrolipoyllysine. 2-Oxoglutarate + Thiamin diphosphate <=> 3-Carboxy-1-hydroxypropyl-ThPP + CO2 (R00621, EC 1.2.4.2). Catalysed by 2-oxoglutarate dehydrogenase E1 component: Nmul_A0857. Then: 3-Carboxy-1-hydroxypropyl-ThPP + Enzyme N6-(lipoyl)lysine <=> [Dihydrolipoyllysine-residue succinyltransferase] S-succinyldihydrolipoyllysine + Thiamin diphosphate (R03316, EC 1.2.4.2). Catalysed by 2-oxoglutarate dehydrogenase E1 component: Nmul_A0857. Alternatively: 2-Oxoglutarate + Enzyme N6-(lipoyl)lysine <=> [Dihydrolipoyllysine-residue succinyltransferase] S-succinyldihydrolipoyllysine + CO2 (R01700, EC 1.2.4.2). Catalysed by 2-oxoglutarate dehydrogenase E1 component: Nmul_A0857.
Step 5: [Dihydrolipoyllysine-residue succinyltransferase] S-succinyldihydrolipoyllysine => Succinyl-CoA + Enzyme N6-(dihydrolipoyl)lysine. Succinyl-CoA + Enzyme N6-(dihydrolipoyl)lysine <=> CoA + [Dihydrolipoyllysine-residue succinyltransferase] S-succinyldihydrolipoyllysine (R02570, EC 2.3.1.61). Catalysed by 2-oxoglutarate dehydrogenase E2 component (dihydrolipoamide succinyltransferase): Nmul_A0856.
Step 6: Enzyme N6-(dihydrolipoyl)lysine <=> Enzyme N6-(lipoyl)lysine. Enzyme N6-(dihydrolipoyl)lysine + NAD+ <=> Enzyme N6-(lipoyl)lysine + NADH + H+ (R07618, EC 1.8.1.4). Catalysed by dihydrolipoyl dehydrogenase: Nmul_A0515, Nmul_A0855, Nmul_A2075.
Step 7: Succinyl-CoA <=> Succinate. ATP + Succinate + CoA <=> ADP + Orthophosphate + Succinyl-CoA (R00405, EC 6.2.1.5). Catalysed by succinyl-CoA synthetase alpha subunit: Nmul_A1995; succinyl-CoA synthetase beta subunit: Nmul_A1996.
Step 8: Succinate <=> Fumarate. Quinone + Succinate <=> Hydroquinone + Fumarate (R02164, EC 1.3.5.1). Catalysed by succinate dehydrogenase flavoprotein subunit: Nmul_A0861; succinate dehydrogenase iron-sulfur subunit: Nmul_A0860; succinate dehydrogenase cytochrome b subunit: Nmul_A0863; succinate dehydrogenase membrane anchor subunit: Nmul_A0862.
Step 9: Fumarate <=> (S)-Malate. (S)-Malate <=> Fumarate + H2O (R01082, EC 4.2.1.2). Catalysed by fumarate hydratase, class II: Nmul_A2471.
Step 10: (S)-Malate <=> Oxaloacetate. (S)-Malate + NAD+ <=> Oxaloacetate + NADH + H+ (R00342, EC 1.1.1.37). Catalysed by malate dehydrogenase: Nmul_A0864.

Valine/isoleucine biosynthesis, pyruvate => valine / 2-oxobutanoate => isoleucine (module M00019, complete in this genome)
Step 1: Pyruvate <=> (S)-2-Acetolactate. (S)-2-Acetolactate + CO2 <=> 2 Pyruvate (R00226, EC 2.2.1.6). Catalysed by acetolactate synthase I/II/III large subunit: Nmul_A0474; acetolactate synthase I/III small subunit: Nmul_A0473.
Step 2: (S)-2-Acetolactate <=> 3-Hydroxy-3-methyl-2-oxobutanoic acid (R05071, EC 1.1.1.86). Catalysed by ketol-acid reductoisomerase: Nmul_A0472.
Step 3: 3-Hydroxy-3-methyl-2-oxobutanoic acid => (R)-2,3-Dihydroxy-3-methylbutanoate. (R)-2,3-Dihydroxy-3-methylbutanoate + NADP+ <=> 3-Hydroxy-3-methyl-2-oxobutanoic acid + NADPH + H+ (R04440, EC 1.1.1.86). Catalysed by ketol-acid reductoisomerase: Nmul_A0472.
  Alternative to steps 2-3: (S)-2-Acetolactate => (R)-2,3-Dihydroxy-3-methylbutanoate. (R)-2,3-Dihydroxy-3-methylbutanoate + NADP+ <=> (S)-2-Acetolactate + NADPH + H+ (R04439, EC 1.1.1.86). Catalysed by ketol-acid reductoisomerase: Nmul_A0472.
Step 4: (R)-2,3-Dihydroxy-3-methylbutanoate <=> 3-Methyl-2-oxobutanoic acid. (R)-2,3-Dihydroxy-3-methylbutanoate <=> 3-Methyl-2-oxobutanoic acid + H2O (R04441, EC 4.2.1.9). Catalysed by dihydroxy-acid dehydratase: Nmul_A0346.
Step 5: 3-Methyl-2-oxobutanoic acid <=> L-Valine. L-Valine + 2-Oxoglutarate <=> 3-Methyl-2-oxobutanoic acid + L-Glutamate (R01214, EC 2.6.1.42). Catalysed by branched-chain amino acid aminotransferase: Nmul_A1060.
Step 6: New starting compound: 2-Oxobutanoate <=> (S)-2-Aceto-2-hydroxybutanoate. Pyruvate + 2-Oxobutanoate <=> (S)-2-Aceto-2-hydroxybutanoate + CO2 (R08648, EC 2.2.1.6). Catalysed by acetolactate synthase I/II/III large subunit: Nmul_A0474; acetolactate synthase I/III small subunit: Nmul_A0473.
Step 7: (S)-2-Aceto-2-hydroxybutanoate <=> (R)-3-Hydroxy-3-methyl-2-oxopentanoate (R05069, EC 1.1.1.86). Catalysed by ketol-acid reductoisomerase: Nmul_A0472.
Step 8: (R)-3-Hydroxy-3-methyl-2-oxopentanoate => (R)-2,3-Dihydroxy-3-methylpentanoate. (R)-2,3-Dihydroxy-3-methylpentanoate + NADP+ <=> (R)-3-Hydroxy-3-methyl-2-oxopentanoate + NADPH + H+ (R05068, EC 1.1.1.86). Catalysed by ketol-acid reductoisomerase: Nmul_A0472.
Step 9: (R)-2,3-Dihydroxy-3-methylpentanoate <=> (S)-3-Methyl-2-oxopentanoic acid. (R)-2,3-Dihydroxy-3-methylpentanoate <=> (S)-3-Methyl-2-oxopentanoic acid + H2O (R05070, EC 4.2.1.9). Catalysed by dihydroxy-acid dehydratase: Nmul_A0346.
Step 10: (S)-3-Methyl-2-oxopentanoic acid <=> L-Isoleucine. L-Isoleucine + 2-Oxoglutarate <=> (S)-3-Methyl-2-oxopentanoic acid + L-Glutamate (R02199, EC 2.6.1.42). Catalysed by branched-chain amino acid aminotransferase: Nmul_A1060.

De novo purine biosynthesis, PRPP + glutamine => IMP (module M00048, complete in this genome)
Step 1: 5-Phospho-alpha-D-ribose 1-diphosphate + L-Glutamine <=> 5-Phosphoribosylamine. 5-Phosphoribosylamine + Diphosphate + L-Glutamate <=> L-Glutamine + 5-Phospho-alpha-D-ribose 1-diphosphate + H2O (R01072, EC 2.4.2.14). Catalysed by amidophosphoribosyltransferase: Nmul_A1906.
Step 2: 5-Phosphoribosylamine <=> 5'-Phosphoribosylglycinamide. ATP + 5-Phosphoribosylamine + Glycine <=> ADP + Orthophosphate + 5'-Phosphoribosylglycinamide (R04144, EC 6.3.4.13). Catalysed by phosphoribosylamine---glycine ligase: Nmul_A0134.
Step 3: 5'-Phosphoribosylglycinamide <=> 5'-Phosphoribosyl-N-formylglycinamide. 10-Formyltetrahydrofolate + 5'-Phosphoribosylglycinamide <=> Tetrahydrofolate + 5'-Phosphoribosyl-N-formylglycinamide (R04325, EC 2.1.2.2). Catalysed by phosphoribosylglycinamide formyltransferase 1: Nmul_A2618.
Step 4: 5'-Phosphoribosyl-N-formylglycinamide <=> 2-(Formamido)-N1-(5'-phosphoribosyl)acetamidine. ATP + 5'-Phosphoribosyl-N-formylglycinamide + L-Glutamine + H2O <=> ADP + Orthophosphate + 2-(Formamido)-N1-(5'-phosphoribosyl)acetamidine + L-Glutamate (R04463, EC 6.3.5.3). Catalysed by phosphoribosylformylglycinamidine synthase: Nmul_A2383.
Step 5: 2-(Formamido)-N1-(5'-phosphoribosyl)acetamidine <=> Aminoimidazole ribotide. ATP + 2-(Formamido)-N1-(5'-phosphoribosyl)acetamidine <=> ADP + Orthophosphate + Aminoimidazole ribotide (R04208, EC 6.3.3.1). Catalysed by phosphoribosylformylglycinamidine cyclo-ligase: Nmul_A2617.
Step 6: Aminoimidazole ribotide <=> 5-Carboxyamino-1-(5-phospho-D-ribosyl)imidazole. ATP + Aminoimidazole ribotide + HCO3- <=> ADP + Orthophosphate + 5-Carboxyamino-1-(5-phospho-D-ribosyl)imidazole (R07404, EC 6.3.4.18). Catalysed by 5-(carboxyamino)imidazole ribonucleotide synthase: Nmul_A0611.
Step 7: 5-Carboxyamino-1-(5-phospho-D-ribosyl)imidazole <=> 1-(5-Phospho-D-ribosyl)-5-amino-4-imidazolecarboxylate (R07405, EC 5.4.99.18). Catalysed by 5-(carboxyamino)imidazole ribonucleotide mutase: Nmul_A0610.
Step 8: 1-(5-Phospho-D-ribosyl)-5-amino-4-imidazolecarboxylate <=> 1-(5'-Phosphoribosyl)-5-amino-4-(N-succinocarboxamide)-imidazole. ATP + 1-(5-Phospho-D-ribosyl)-5-amino-4-imidazolecarboxylate + L-Aspartate <=> ADP + Orthophosphate + 1-(5'-Phosphoribosyl)-5-amino-4-(N-succinocarboxamide)-imidazole (R04591, EC 6.3.2.6). Catalysed by phosphoribosylaminoimidazole-succinocarboxamide synthase: Nmul_A0612.
Step 9: 1-(5'-Phosphoribosyl)-5-amino-4-(N-succinocarboxamide)-imidazole <=> 1-(5'-Phosphoribosyl)-5-amino-4-imidazolecarboxamide. 1-(5'-Phosphoribosyl)-5-amino-4-(N-succinocarboxamide)-imidazole <=> Fumarate + 1-(5'-Phosphoribosyl)-5-amino-4-imidazolecarboxamide (R04559, EC 4.3.2.2). Catalysed by adenylosuccinate lyase: Nmul_A2241.
Step 10: 1-(5'-Phosphoribosyl)-5-amino-4-imidazolecarboxamide <=> 1-(5'-Phosphoribosyl)-5-formamido-4-imidazolecarboxamide. 10-Formyltetrahydrofolate + 1-(5'-Phosphoribosyl)-5-amino-4-imidazolecarboxamide <=> Tetrahydrofolate + 1-(5'-Phosphoribosyl)-5-formamido-4-imidazolecarboxamide (R04560, EC 2.1.2.3). Catalysed by phosphoribosylaminoimidazolecarboxamide formyltransferase / IMP cyclohydrolase: Nmul_A0133.
Step 11: 1-(5'-Phosphoribosyl)-5-formamido-4-imidazolecarboxamide <=> IMP. IMP + H2O <=> 1-(5'-Phosphoribosyl)-5-formamido-4-imidazolecarboxamide (R01127, EC 3.5.4.10). Catalysed by phosphoribosylaminoimidazolecarboxamide formyltransferase / IMP cyclohydrolase: Nmul_A0133.

Histidine biosynthesis, PRPP => histidine (module M00026, complete in this genome)
Step 1: 5-Phospho-alpha-D-ribose 1-diphosphate <=> 1-(5-Phospho-D-ribosyl)-ATP. 1-(5-Phospho-D-ribosyl)-ATP + Diphosphate <=> ATP + 5-Phospho-alpha-D-ribose 1-diphosphate (R01071, EC 2.4.2.17). Catalysed by ATP phosphoribosyltransferase: Nmul_A0820; ATP phosphoribosyltransferase regulatory subunit: Nmul_A0442.
Step 2: 1-(5-Phospho-D-ribosyl)-ATP <=> Phosphoribosyl-AMP. 1-(5-Phospho-D-ribosyl)-ATP + H2O <=> Phosphoribosyl-AMP + Diphosphate (R04035, EC 3.6.1.31). Catalysed by phosphoribosyl-ATP pyrophosphohydrolase: Nmul_A0812.
Step 3: Phosphoribosyl-AMP <=> 5-(5-Phospho-D-ribosylaminoformimino)-1-(5-phosphoribosyl)-imidazole-4-carboxamide. Phosphoribosyl-AMP + H2O <=> 5-(5-Phospho-D-ribosylaminoformimino)-1-(5-phosphoribosyl)-imidazole-4-carboxamide (R04037, EC 3.5.4.19). Catalysed by phosphoribosyl-AMP cyclohydrolase: Nmul_A0813.
Step 4: 5-(5-Phospho-D-ribosylaminoformimino)-1-(5-phosphoribosyl)-imidazole-4-carboxamide <=> N-(5'-Phospho-D-1'-ribulosylformimino)-5-amino-1-(5''-phospho-D-ribosyl)-4-imidazolecarboxamide (R04640, EC 5.3.1.16). Catalysed by phosphoribosylformimino-5-aminoimidazole carboxamide ribotide isomerase: Nmul_A0815.
Step 5: N-(5'-Phospho-D-1'-ribulosylformimino)-5-amino-1-(5''-phospho-D-ribosyl)-4-imidazolecarboxamide <=> D-erythro-1-(Imidazol-4-yl)glycerol 3-phosphate. N-(5'-Phospho-D-1'-ribulosylformimino)-5-amino-1-(5''-phospho-D-ribosyl)-4-imidazolecarboxamide + L-Glutamine <=> D-erythro-1-(Imidazol-4-yl)glycerol 3-phosphate + 1-(5'-Phosphoribosyl)-5-amino-4-imidazolecarboxamide + L-Glutamate (R04558, EC 4.3.2.10). Catalysed by imidazole glycerol-phosphate synthase subunit HisF: Nmul_A0814; imidazole glycerol-phosphate synthase subunit HisH: Nmul_A0816.
Step 6: D-erythro-1-(Imidazol-4-yl)glycerol 3-phosphate <=> 3-(Imidazol-4-yl)-2-oxopropyl phosphate. D-erythro-1-(Imidazol-4-yl)glycerol 3-phosphate <=> 3-(Imidazol-4-yl)-2-oxopropyl phosphate + H2O (R03457, EC 4.2.1.19). Catalysed by imidazoleglycerol-phosphate dehydratase: Nmul_A0817.
Step 7: 3-(Imidazol-4-yl)-2-oxopropyl phosphate <=> L-Histidinol phosphate. L-Histidinol phosphate + 2-Oxoglutarate <=> 3-(Imidazol-4-yl)-2-oxopropyl phosphate + L-Glutamate (R03243, EC 2.6.1.9). Catalysed by histidinol-phosphate aminotransferase: Nmul_A0818, Nmul_A2193.
Step 8: L-Histidinol phosphate <=> L-Histidinol. L-Histidinol phosphate + H2O <=> L-Histidinol + Orthophosphate (R03013, EC 3.1.3.15). Catalysed by histidinol-phosphatase: Nmul_A2147; histidinol-phosphatase: Nmul_A2615.
Step 9: L-Histidinol <=> L-Histidinal. L-Histidinol + NAD+ <=> L-Histidinal + NADH + H+ (R03012, EC 1.1.1.23). Catalysed by histidinol dehydrogenase: Nmul_A0819.
Step 10: L-Histidinal <=> L-Histidine. L-Histidinal + H2O + NAD+ <=> L-Histidine + NADH + H+ (R01163, EC 1.1.1.23). Catalysed by histidinol dehydrogenase: Nmul_A0819.

Glycolysis (Embden-Meyerhof pathway), glucose => pyruvate (module M00001, complete in this genome)
Step 1: alpha-D-Glucose <=> alpha-D-Glucose 6-phosphate. ATP + alpha-D-Glucose <=> ADP + alpha-D-Glucose 6-phosphate (R01786, EC 2.7.1.2). Catalysed by glucokinase: Nmul_A1872.
Step 2: alpha-D-Glucose 6-phosphate <=> D-Fructose 6-phosphate. Reaction R13199 (Nmul_A0469), as in step 9 of module M00004.
Step 3: D-Fructose 6-phosphate <=> D-Fructose 1,6-bisphosphate. ATP + D-Fructose 6-phosphate <=> ADP + D-Fructose 1,6-bisphosphate (R00756, EC 2.7.1.11). Catalysed by ATP-dependent phosphofructokinase / diphosphate-dependent phosphofructokinase: Nmul_A0740.
Step 4: D-Fructose 1,6-bisphosphate <=> Glycerone phosphate + D-Glyceraldehyde 3-phosphate (R01068, EC 4.1.2.13). Catalysed by fructose-bisphosphate aldolase, class I: Nmul_A1561; fructose-bisphosphate aldolase, class II: Nmul_A0384.
Step 5: Glycerone phosphate <=> D-Glyceraldehyde 3-phosphate. D-Glyceraldehyde 3-phosphate <=> Glycerone phosphate (R01015, EC 5.3.1.1). Catalysed by triosephosphate isomerase (TIM): Nmul_A1089.
Step 6: D-Glyceraldehyde 3-phosphate <=> 3-Phospho-D-glyceroyl phosphate. D-Glyceraldehyde 3-phosphate + Orthophosphate + NAD+ <=> 3-Phospho-D-glyceroyl phosphate + NADH + H+ (R01061, EC 1.2.1.12). Catalysed by glyceraldehyde 3-phosphate dehydrogenase (phosphorylating): Nmul_A0387.
Step 7: 3-Phospho-D-glyceroyl phosphate <=> 3-Phospho-D-glycerate. ATP + 3-Phospho-D-glycerate <=> ADP + 3-Phospho-D-glyceroyl phosphate (R01512, EC 2.7.2.3). Catalysed by phosphoglycerate kinase: Nmul_A0386.
Step 8: 3-Phospho-D-glycerate <=> 2-Phospho-D-glycerate. 2-Phospho-D-glycerate <=> 3-Phospho-D-glycerate (R01518, EC 5.4.2.11). Catalysed by 2,3-bisphosphoglycerate-dependent phosphoglycerate mutase: Nmul_A0422, Nmul_A1121.
Step 9: 2-Phospho-D-glycerate <=> Phosphoenolpyruvate. 2-Phospho-D-glycerate <=> Phosphoenolpyruvate + H2O (R00658, EC 4.2.1.11). Catalysed by enolase 1/2/3: Nmul_A1228.
Step 10: Phosphoenolpyruvate <=> Pyruvate. ATP + Pyruvate <=> ADP + Phosphoenolpyruvate (R00200, EC 2.7.1.40). Catalysed by pyruvate kinase: Nmul_A0385, Nmul_A1507.

Lysine biosynthesis, succinyl-DAP pathway, aspartate => lysine (module M00016, complete in this genome)
Step 1: L-Aspartate <=> 4-Phospho-L-aspartate. ATP + L-Aspartate <=> ADP + 4-Phospho-L-aspartate (R00480, EC 2.7.2.4). Catalysed by aspartate kinase: Nmul_A1941.
Step 2: 4-Phospho-L-aspartate <=> L-Aspartate 4-semialdehyde. L-Aspartate 4-semialdehyde + Orthophosphate + NADP+ <=> 4-Phospho-L-aspartate + NADPH + H+ (R02291, EC 1.2.1.11). Catalysed by aspartate-semialdehyde dehydrogenase: Nmul_A1917.
Step 3: L-Aspartate 4-semialdehyde <=> (2S,4S)-4-Hydroxy-2,3,4,5-tetrahydrodipicolinate. L-Aspartate 4-semialdehyde + Pyruvate <=> (2S,4S)-4-Hydroxy-2,3,4,5-tetrahydrodipicolinate + H2O (R10147, EC 4.3.3.7). Catalysed by 4-hydroxy-tetrahydrodipicolinate synthase: Nmul_A1540.
Step 4: (2S,4S)-4-Hydroxy-2,3,4,5-tetrahydrodipicolinate <=> 2,3,4,5-Tetrahydrodipicolinate. 2,3,4,5-Tetrahydrodipicolinate + NAD+ + H2O <=> (2S,4S)-4-Hydroxy-2,3,4,5-tetrahydrodipicolinate + NADH + H+ (R04198, EC 1.17.1.8). Catalysed by 4-hydroxy-tetrahydrodipicolinate reductase: Nmul_A0477. Alternatively: 2,3,4,5-Tetrahydrodipicolinate + NADP+ + H2O <=> (2S,4S)-4-Hydroxy-2,3,4,5-tetrahydrodipicolinate + NADPH + H+ (R04199, EC 1.17.1.8). Catalysed by 4-hydroxy-tetrahydrodipicolinate reductase: Nmul_A0477.
